A KEGG organism pathway
Organism: Gordonia iterans (Prokaryotes > Bacteria > Actinomycetota > Gordonia)
The steps and any description are KEGG's general ones. This genome's genes are matched to them by orthology.

Reaction sequence 1
(1) Acetyl-[acyl-carrier protein] + Malonyl-[acyl-carrier protein] => Acetoacetyl-[acp]. Acetyl-[acyl-carrier protein] + Malonyl-[acyl-carrier protein] <=> Acetoacetyl-[acp] + CO2 + Acyl-carrier protein (R04355, EC 2.3.1.-). Catalysed by fatty acid synthase, bacteria type: C6V83_08095.
(2) Acetoacetyl-[acp] => (3R)-3-Hydroxybutanoyl-[acyl-carrier protein]. (3R)-3-Hydroxybutanoyl-[acyl-carrier protein] + NADP+ <=> Acetoacetyl-[acp] + NADPH + H+ (R04533, EC 1.1.1.100, 2.3.1.-). Catalysed by 3-oxoacyl-[acyl-carrier protein] reductase: C6V83_00390, C6V83_01030, C6V83_05600; fatty acid synthase, bacteria type: C6V83_08095.
(3) (3R)-3-Hydroxybutanoyl-[acyl-carrier protein] => But-2-enoyl-[acyl-carrier protein]. (3R)-3-Hydroxybutanoyl-[acyl-carrier protein] <=> But-2-enoyl-[acyl-carrier protein] + H2O (R04428, EC 2.3.1.-). Catalysed by fatty acid synthase, bacteria type: C6V83_08095.
(4) But-2-enoyl-[acyl-carrier protein] => Butyryl-[acp]. Butyryl-[acp] + NAD+ <=> But-2-enoyl-[acyl-carrier protein] + NADH + H+ (R04429, EC 2.3.1.-). Catalysed by fatty acid synthase, bacteria type: C6V83_08095.
(5) Butyryl-[acp] + Malonyl-[acyl-carrier protein] => 3-Oxohexanoyl-[acp]. Butyryl-[acp] + Malonyl-[acyl-carrier protein] <=> 3-Oxohexanoyl-[acp] + CO2 + Acyl-carrier protein (R04952, EC 2.3.1.-). Catalysed by fatty acid synthase, bacteria type: C6V83_08095.
(6) 3-Oxohexanoyl-[acp] => (3R)-3-Hydroxyhexanoyl-[acyl-carrier protein]. (3R)-3-Hydroxyhexanoyl-[acyl-carrier protein] + NADP+ <=> 3-Oxohexanoyl-[acp] + NADPH + H+ (R04953, EC 1.1.1.100, 2.3.1.-). Catalysed by 3-oxoacyl-[acyl-carrier protein] reductase: C6V83_00390, C6V83_01030, C6V83_05600; fatty acid synthase, bacteria type: C6V83_08095.
(7) (3R)-3-Hydroxyhexanoyl-[acyl-carrier protein] => trans-Hex-2-enoyl-[acp]. (3R)-3-Hydroxyhexanoyl-[acyl-carrier protein] <=> trans-Hex-2-enoyl-[acp] + H2O (R04954, EC 2.3.1.-). Catalysed by fatty acid synthase, bacteria type: C6V83_08095.
(8) trans-Hex-2-enoyl-[acp] => Hexanoyl-[acp]. Hexanoyl-[acp] + NAD+ <=> trans-Hex-2-enoyl-[acp] + NADH + H+ (R04955, EC 2.3.1.-). Catalysed by fatty acid synthase, bacteria type: C6V83_08095.
(9) Hexanoyl-[acp] + Malonyl-[acyl-carrier protein] => 3-Oxooctanoyl-[acp]. Hexanoyl-[acp] + Malonyl-[acyl-carrier protein] <=> 3-Oxooctanoyl-[acp] + CO2 + Acyl-carrier protein (R04957, EC 2.3.1.-). Catalysed by fatty acid synthase, bacteria type: C6V83_08095.
(10) 3-Oxooctanoyl-[acp] => (3R)-3-Hydroxyoctanoyl-[acyl-carrier protein]. (3R)-3-Hydroxyoctanoyl-[acyl-carrier protein] + NADP+ <=> 3-Oxooctanoyl-[acp] + NADPH + H+ (R04536, EC 1.1.1.100, 2.3.1.-). Catalysed by 3-oxoacyl-[acyl-carrier protein] reductase: C6V83_00390, C6V83_01030, C6V83_05600; fatty acid synthase, bacteria type: C6V83_08095.
(11) (3R)-3-Hydroxyoctanoyl-[acyl-carrier protein] => trans-Oct-2-enoyl-[acp]. (3R)-3-Hydroxyoctanoyl-[acyl-carrier protein] <=> trans-Oct-2-enoyl-[acp] + H2O (R04537, EC 2.3.1.-). Catalysed by fatty acid synthase, bacteria type: C6V83_08095.
(12) trans-Oct-2-enoyl-[acp] => Octanoyl-[acp]. Octanoyl-[acp] + NAD+ <=> trans-Oct-2-enoyl-[acp] + NADH + H+ (R04958, EC 2.3.1.-). Catalysed by fatty acid synthase, bacteria type: C6V83_08095.
(13) Octanoyl-[acp] + Malonyl-[acyl-carrier protein] => 3-Oxodecanoyl-[acp]. Octanoyl-[acp] + Malonyl-[acyl-carrier protein] <=> 3-Oxodecanoyl-[acp] + CO2 + Acyl-carrier protein (R04960, EC 2.3.1.-). Catalysed by fatty acid synthase, bacteria type: C6V83_08095.
(14) 3-Oxodecanoyl-[acp] => (3R)-3-Hydroxydecanoyl-[acyl-carrier protein]. (3R)-3-Hydroxydecanoyl-[acyl-carrier protein] + NADP+ <=> 3-Oxodecanoyl-[acp] + NADPH (R04534, EC 1.1.1.100, 2.3.1.-). Catalysed by 3-oxoacyl-[acyl-carrier protein] reductase: C6V83_00390, C6V83_01030, C6V83_05600; fatty acid synthase, bacteria type: C6V83_08095.
(15) (3R)-3-Hydroxydecanoyl-[acyl-carrier protein] => trans-Dec-2-enoyl-[acp]. (3R)-3-Hydroxydecanoyl-[acyl-carrier protein] <=> trans-Dec-2-enoyl-[acp] + H2O (R04535, EC 2.3.1.-). Catalysed by fatty acid synthase, bacteria type: C6V83_08095.
(16) trans-Dec-2-enoyl-[acp] => Decanoyl-[acp]. Decanoyl-[acp] + NAD+ <=> trans-Dec-2-enoyl-[acp] + NADH + H+ (R04961, EC 2.3.1.-). Catalysed by fatty acid synthase, bacteria type: C6V83_08095.
(17) Decanoyl-[acp] + Malonyl-[acyl-carrier protein] => 3-Oxododecanoyl-[acp]. Decanoyl-[acp] + Malonyl-[acyl-carrier protein] <=> 3-Oxododecanoyl-[acp] + CO2 + Acyl-carrier protein (R04963, EC 2.3.1.-). Catalysed by fatty acid synthase, bacteria type: C6V83_08095.
(18) 3-Oxododecanoyl-[acp] => (3R)-3-Hydroxydodecanoyl-[acyl-carrier protein]. (3R)-3-Hydroxydodecanoyl-[acyl-carrier protein] + NADP+ <=> 3-Oxododecanoyl-[acp] + NADPH + H+ (R04964, EC 1.1.1.100, 2.3.1.-). Catalysed by 3-oxoacyl-[acyl-carrier protein] reductase: C6V83_00390, C6V83_01030, C6V83_05600; fatty acid synthase, bacteria type: C6V83_08095.
(19) (3R)-3-Hydroxydodecanoyl-[acyl-carrier protein] => trans-Dodec-2-enoyl-[acp]. (3R)-3-Hydroxydodecanoyl-[acyl-carrier protein] <=> trans-Dodec-2-enoyl-[acp] + H2O (R04965, EC 2.3.1.-). Catalysed by fatty acid synthase, bacteria type: C6V83_08095.
(20) trans-Dodec-2-enoyl-[acp] => Dodecanoyl-[acyl-carrier protein]. Dodecanoyl-[acyl-carrier protein] + NAD+ <=> trans-Dodec-2-enoyl-[acp] + NADH + H+ (R04724, EC 2.3.1.-). Catalysed by fatty acid synthase, bacteria type: C6V83_08095.
(21) Dodecanoyl-[acyl-carrier protein] + Malonyl-[acyl-carrier protein] => 3-Oxotetradecanoyl-[acp]. Dodecanoyl-[acyl-carrier protein] + Malonyl-[acyl-carrier protein] <=> 3-Oxotetradecanoyl-[acp] + CO2 + Acyl-carrier protein (R04726, EC 2.3.1.-). Catalysed by fatty acid synthase, bacteria type: C6V83_08095.
(22) 3-Oxotetradecanoyl-[acp] => (3R)-3-Hydroxytetradecanoyl-[acyl-carrier protein]. (3R)-3-Hydroxytetradecanoyl-[acyl-carrier protein] + NADP+ <=> 3-Oxotetradecanoyl-[acp] + NADPH + H+ (R04566, EC 1.1.1.100, 2.3.1.-). Catalysed by 3-oxoacyl-[acyl-carrier protein] reductase: C6V83_00390, C6V83_01030, C6V83_05600; fatty acid synthase, bacteria type: C6V83_08095.
(23) (3R)-3-Hydroxytetradecanoyl-[acyl-carrier protein] => trans-Tetradec-2-enoyl-[acp]. (3R)-3-Hydroxytetradecanoyl-[acyl-carrier protein] <=> trans-Tetradec-2-enoyl-[acp] + H2O (R04568, EC 2.3.1.-). Catalysed by fatty acid synthase, bacteria type: C6V83_08095.
(24) trans-Tetradec-2-enoyl-[acp] => Tetradecanoyl-[acp]. Tetradecanoyl-[acp] + NAD+ <=> trans-Tetradec-2-enoyl-[acp] + NADH + H+ (R04966, EC 2.3.1.-). Catalysed by fatty acid synthase, bacteria type: C6V83_08095.
(25) Tetradecanoyl-[acp] + Malonyl-[acyl-carrier protein] => 3-Oxohexadecanoyl-[acp]. Tetradecanoyl-[acp] + Malonyl-[acyl-carrier protein] <=> 3-Oxohexadecanoyl-[acp] + CO2 + Acyl-carrier protein (R04968, EC 2.3.1.-). Catalysed by fatty acid synthase, bacteria type: C6V83_08095.
(26) 3-Oxohexadecanoyl-[acp] => (3R)-3-Hydroxypalmitoyl-[acyl-carrier protein]. (3R)-3-Hydroxypalmitoyl-[acyl-carrier protein] + NADP+ <=> 3-Oxohexadecanoyl-[acp] + NADPH + H+ (R04543, EC 1.1.1.100, 2.3.1.-). Catalysed by 3-oxoacyl-[acyl-carrier protein] reductase: C6V83_00390, C6V83_01030, C6V83_05600; fatty acid synthase, bacteria type: C6V83_08095.
(27) (3R)-3-Hydroxypalmitoyl-[acyl-carrier protein] => trans-Hexadec-2-enoyl-[acp]. (3R)-3-Hydroxypalmitoyl-[acyl-carrier protein] <=> trans-Hexadec-2-enoyl-[acp] + H2O (R04544, EC 2.3.1.-). Catalysed by fatty acid synthase, bacteria type: C6V83_08095.
(28) trans-Hexadec-2-enoyl-[acp] => Hexadecanoyl-[acp]. Hexadecanoyl-[acp] + NAD+ <=> trans-Hexadec-2-enoyl-[acp] + NADH + H+ (R04969, EC 2.3.1.-). Catalysed by fatty acid synthase, bacteria type: C6V83_08095.

Reaction sequence 2
(1) Palmitoyl-CoA => trans-Hexadec-2-enoyl-CoA. Palmitoyl-CoA + FAD <=> trans-Hexadec-2-enoyl-CoA + FADH2 (R01279, EC 1.3.3.6, 1.3.8.7, 1.3.8.8). Catalysed by acyl-CoA oxidase: C6V83_10125; acyl-CoA dehydrogenase: C6V83_00180, C6V83_00780, C6V83_01335, C6V83_08800, C6V83_15255, C6V83_16410; long-chain-acyl-CoA dehydrogenase: C6V83_08150.
(2) trans-Hexadec-2-enoyl-CoA <=> (S)-3-Hydroxyhexadecanoyl-CoA. (S)-3-Hydroxyhexadecanoyl-CoA <=> trans-Hexadec-2-enoyl-CoA + H2O (R04738, EC 4.2.1.17). Catalysed by enoyl-CoA hydratase: C6V83_07265, C6V83_14485; 3-hydroxyacyl-CoA dehydrogenase / enoyl-CoA hydratase / 3-hydroxybutyryl-CoA epimerase: C6V83_00735.
(3) (S)-3-Hydroxyhexadecanoyl-CoA <=> 3-Oxopalmitoyl-CoA. (S)-3-Hydroxyhexadecanoyl-CoA + NAD+ <=> 3-Oxopalmitoyl-CoA + NADH + H+ (R04737, EC 1.1.1.35). Catalysed by 3-hydroxyacyl-CoA dehydrogenase: C6V83_15165; 3-hydroxyacyl-CoA dehydrogenase / enoyl-CoA hydratase / 3-hydroxybutyryl-CoA epimerase: C6V83_00735.
(4) 3-Oxopalmitoyl-CoA <=> Tetradecanoyl-CoA + Acetyl-CoA. Tetradecanoyl-CoA + Acetyl-CoA <=> CoA + 3-Oxopalmitoyl-CoA (R03991, EC 2.3.1.16). Catalysed by acetyl-CoA acyltransferase: C6V83_03825, C6V83_03925, C6V83_08520.
(5) Tetradecanoyl-CoA => trans-Tetradec-2-enoyl-CoA. Tetradecanoyl-CoA + FAD <=> trans-Tetradec-2-enoyl-CoA + FADH2 (R03990, EC 1.3.3.6, 1.3.8.7, 1.3.8.8). Catalysed by acyl-CoA oxidase: C6V83_10125; acyl-CoA dehydrogenase: C6V83_00180, C6V83_00780, C6V83_01335, C6V83_08800, C6V83_15255, C6V83_16410; long-chain-acyl-CoA dehydrogenase: C6V83_08150.
(6) trans-Tetradec-2-enoyl-CoA <=> (S)-3-Hydroxytetradecanoyl-CoA. (S)-3-Hydroxytetradecanoyl-CoA <=> trans-Tetradec-2-enoyl-CoA + H2O (R04740, EC 4.2.1.17). Catalysed by enoyl-CoA hydratase: C6V83_07265, C6V83_14485; 3-hydroxyacyl-CoA dehydrogenase / enoyl-CoA hydratase / 3-hydroxybutyryl-CoA epimerase: C6V83_00735.
(7) (S)-3-Hydroxytetradecanoyl-CoA <=> 3-Oxotetradecanoyl-CoA. (S)-3-Hydroxytetradecanoyl-CoA + NAD+ <=> 3-Oxotetradecanoyl-CoA + NADH (R04739, EC 1.1.1.35). Catalysed by 3-hydroxyacyl-CoA dehydrogenase: C6V83_15165; 3-hydroxyacyl-CoA dehydrogenase / enoyl-CoA hydratase / 3-hydroxybutyryl-CoA epimerase: C6V83_00735.
(8) 3-Oxotetradecanoyl-CoA <=> Lauroyl-CoA + Acetyl-CoA. Lauroyl-CoA + Acetyl-CoA <=> CoA + 3-Oxotetradecanoyl-CoA (R03858, EC 2.3.1.16). Catalysed by acetyl-CoA acyltransferase: C6V83_03825, C6V83_03925, C6V83_08520.
(9) Lauroyl-CoA => 2-trans-Dodecenoyl-CoA. Lauroyl-CoA + FAD <=> 2-trans-Dodecenoyl-CoA + FADH2 (R03857, EC 1.3.3.6, 1.3.8.7, 1.3.8.8). Catalysed by acyl-CoA oxidase: C6V83_10125; acyl-CoA dehydrogenase: C6V83_00180, C6V83_00780, C6V83_01335, C6V83_08800, C6V83_15255, C6V83_16410; long-chain-acyl-CoA dehydrogenase: C6V83_08150.
(10) 2-trans-Dodecenoyl-CoA <=> (S)-3-Hydroxydodecanoyl-CoA. (S)-3-Hydroxydodecanoyl-CoA <=> 2-trans-Dodecenoyl-CoA + H2O (R04170, EC 4.2.1.17). Catalysed by enoyl-CoA hydratase: C6V83_07265, C6V83_14485; 3-hydroxyacyl-CoA dehydrogenase / enoyl-CoA hydratase / 3-hydroxybutyryl-CoA epimerase: C6V83_00735.
(11) (S)-3-Hydroxydodecanoyl-CoA <=> 3-Oxododecanoyl-CoA. (S)-3-Hydroxydodecanoyl-CoA + NAD+ <=> 3-Oxododecanoyl-CoA + NADH + H+ (R04741, EC 1.1.1.35). Catalysed by 3-hydroxyacyl-CoA dehydrogenase: C6V83_15165; 3-hydroxyacyl-CoA dehydrogenase / enoyl-CoA hydratase / 3-hydroxybutyryl-CoA epimerase: C6V83_00735.
(12) 3-Oxododecanoyl-CoA <=> Decanoyl-CoA + Acetyl-CoA. Decanoyl-CoA + Acetyl-CoA <=> CoA + 3-Oxododecanoyl-CoA (R04742, EC 2.3.1.16). Catalysed by acetyl-CoA acyltransferase: C6V83_03825, C6V83_03925, C6V83_08520.
(13) Decanoyl-CoA => trans-Dec-2-enoyl-CoA. Decanoyl-CoA + FAD <=> trans-Dec-2-enoyl-CoA + FADH2 (R04754, EC 1.3.3.6, 1.3.8.7, 1.3.8.8). Catalysed by acyl-CoA oxidase: C6V83_10125; acyl-CoA dehydrogenase: C6V83_00180, C6V83_00780, C6V83_01335, C6V83_08800, C6V83_15255, C6V83_16410; long-chain-acyl-CoA dehydrogenase: C6V83_08150.
(14) trans-Dec-2-enoyl-CoA <=> (S)-Hydroxydecanoyl-CoA. (S)-Hydroxydecanoyl-CoA <=> trans-Dec-2-enoyl-CoA + H2O (R04744, EC 4.2.1.17). Catalysed by enoyl-CoA hydratase: C6V83_07265, C6V83_14485; 3-hydroxyacyl-CoA dehydrogenase / enoyl-CoA hydratase / 3-hydroxybutyryl-CoA epimerase: C6V83_00735.
(15) (S)-Hydroxydecanoyl-CoA <=> 3-Oxodecanoyl-CoA. (S)-Hydroxydecanoyl-CoA + NAD+ <=> 3-Oxodecanoyl-CoA + NADH + H+ (R04743, EC 1.1.1.35). Catalysed by 3-hydroxyacyl-CoA dehydrogenase: C6V83_15165.
(16) 3-Oxodecanoyl-CoA <=> Octanoyl-CoA + Acetyl-CoA. Octanoyl-CoA + Acetyl-CoA <=> CoA + 3-Oxodecanoyl-CoA (R03778, EC 2.3.1.16). Catalysed by acetyl-CoA acyltransferase: C6V83_03825, C6V83_03925, C6V83_08520.
(17) Octanoyl-CoA => trans-Oct-2-enoyl-CoA. Octanoyl-CoA + FAD <=> trans-Oct-2-enoyl-CoA + FADH2 (R03777, EC 1.3.3.6, 1.3.8.7, 1.3.8.8). Catalysed by acyl-CoA oxidase: C6V83_10125; acyl-CoA dehydrogenase: C6V83_00180, C6V83_00780, C6V83_01335, C6V83_08800, C6V83_15255, C6V83_16410; long-chain-acyl-CoA dehydrogenase: C6V83_08150.
(18) trans-Oct-2-enoyl-CoA <=> (S)-3-Hydroxyoctanoyl-CoA. (S)-3-Hydroxyoctanoyl-CoA <=> trans-Oct-2-enoyl-CoA + H2O (R04746, EC 4.2.1.17). Catalysed by enoyl-CoA hydratase: C6V83_07265, C6V83_14485; 3-hydroxyacyl-CoA dehydrogenase / enoyl-CoA hydratase / 3-hydroxybutyryl-CoA epimerase: C6V83_00735.
(19) (S)-3-Hydroxyoctanoyl-CoA <=> 3-Oxooctanoyl-CoA. (S)-3-Hydroxyoctanoyl-CoA + NAD+ <=> 3-Oxooctanoyl-CoA + NADH + H+ (R04745, EC 1.1.1.35). Catalysed by 3-hydroxyacyl-CoA dehydrogenase: C6V83_15165; 3-hydroxyacyl-CoA dehydrogenase / enoyl-CoA hydratase / 3-hydroxybutyryl-CoA epimerase: C6V83_00735.
(20) 3-Oxooctanoyl-CoA <=> Hexanoyl-CoA + Acetyl-CoA. Hexanoyl-CoA + Acetyl-CoA <=> CoA + 3-Oxooctanoyl-CoA (R04747, EC 2.3.1.16). Catalysed by acetyl-CoA acyltransferase: C6V83_03825, C6V83_03925, C6V83_08520.
(21) Hexanoyl-CoA => trans-Hex-2-enoyl-CoA. Hexanoyl-CoA + FAD <=> trans-Hex-2-enoyl-CoA + FADH2 (R04751, EC 1.3.3.6, 1.3.8.7, 1.3.8.8). Catalysed by acyl-CoA oxidase: C6V83_10125; acyl-CoA dehydrogenase: C6V83_00180, C6V83_00780, C6V83_01335, C6V83_08800, C6V83_15255, C6V83_16410; long-chain-acyl-CoA dehydrogenase: C6V83_08150.
(22) trans-Hex-2-enoyl-CoA <=> (S)-Hydroxyhexanoyl-CoA. (S)-Hydroxyhexanoyl-CoA <=> trans-Hex-2-enoyl-CoA + H2O (R04749, EC 4.2.1.17). Catalysed by enoyl-CoA hydratase: C6V83_07265, C6V83_14485; 3-hydroxyacyl-CoA dehydrogenase / enoyl-CoA hydratase / 3-hydroxybutyryl-CoA epimerase: C6V83_00735.
(23) (S)-Hydroxyhexanoyl-CoA <=> 3-Oxohexanoyl-CoA. (S)-Hydroxyhexanoyl-CoA + NAD+ <=> 3-Oxohexanoyl-CoA + NADH + H+ (R04748, EC 1.1.1.35). Catalysed by 3-hydroxyacyl-CoA dehydrogenase: C6V83_15165; 3-hydroxyacyl-CoA dehydrogenase / enoyl-CoA hydratase / 3-hydroxybutyryl-CoA epimerase: C6V83_00735.
(24) 3-Oxohexanoyl-CoA <=> Butanoyl-CoA + Acetyl-CoA. Acetyl-CoA + Butanoyl-CoA <=> CoA + 3-Oxohexanoyl-CoA (R01177, EC 2.3.1.16, 2.3.1.9). Catalysed by acetyl-CoA C-acetyltransferase: C6V83_00385, C6V83_00740, C6V83_01045, C6V83_03055, C6V83_03825, C6V83_03925, C6V83_03955, C6V83_06055, C6V83_07870, C6V83_14830; acetyl-CoA acyltransferase: C6V83_03825, C6V83_03925, C6V83_08520.
(25) Butanoyl-CoA <=> Crotonoyl-CoA. Butanoyl-CoA + FAD <=> FADH2 + Crotonoyl-CoA (R01175, EC 1.3.3.6, 1.3.8.7). Catalysed by acyl-CoA oxidase: C6V83_10125; acyl-CoA dehydrogenase: C6V83_00180, C6V83_00780, C6V83_01335, C6V83_08800, C6V83_15255, C6V83_16410.
(26) Crotonoyl-CoA <=> (S)-3-Hydroxybutanoyl-CoA. (S)-3-Hydroxybutanoyl-CoA <=> Crotonoyl-CoA + H2O (R03026, EC 4.2.1.17). Catalysed by enoyl-CoA hydratase: C6V83_07265, C6V83_14485; 3-hydroxyacyl-CoA dehydrogenase / enoyl-CoA hydratase / 3-hydroxybutyryl-CoA epimerase: C6V83_00735.
(27) (S)-3-Hydroxybutanoyl-CoA <=> Acetoacetyl-CoA. (S)-3-Hydroxybutanoyl-CoA + NAD+ <=> Acetoacetyl-CoA + NADH + H+ (R01975, EC 1.1.1.35). Catalysed by 3-hydroxyacyl-CoA dehydrogenase: C6V83_15165; 3-hydroxyacyl-CoA dehydrogenase / enoyl-CoA hydratase / 3-hydroxybutyryl-CoA epimerase: C6V83_00735.
(28) Acetoacetyl-CoA <=> Acetyl-CoA. 2 Acetyl-CoA <=> CoA + Acetoacetyl-CoA (R00238, EC 2.3.1.16, 2.3.1.9). Catalysed by acetyl-CoA C-acetyltransferase: C6V83_00385, C6V83_00740, C6V83_01045, C6V83_03055, C6V83_03825, C6V83_03925, C6V83_03955, C6V83_06055, C6V83_07870, C6V83_14830; acetyl-CoA acyltransferase: C6V83_03825, C6V83_03925, C6V83_08520.

Reaction sequence 3
(1) Acetyl-CoA => Malonyl-CoA. ATP + Acetyl-CoA + HCO3- <=> ADP + Orthophosphate + Malonyl-CoA (R00742, EC 6.4.1.2). Catalysed by acetyl-CoA/propionyl-CoA/long-chain acyl-CoA carboxylase, biotin carboxylase, biotin carboxyl carrier protein: C6V83_07135.
(2) Malonyl-CoA => Malonyl-[acyl-carrier protein]. Malonyl-CoA + Acyl-carrier protein <=> CoA + Malonyl-[acyl-carrier protein] (R01626, EC 2.3.1.39, 2.3.1.-). Catalysed by [acyl-carrier-protein] S-malonyltransferase: C6V83_13390; fatty acid synthase, bacteria type: C6V83_08095.
(3) From the substrate of step 1: Acetyl-CoA => Acetyl-[acyl-carrier protein]. Acetyl-CoA + Acyl-carrier protein <=> CoA + Acetyl-[acyl-carrier protein] (R01624, EC 2.3.1.-). Catalysed by fatty acid synthase, bacteria type: C6V83_08095.
(4) Acetyl-[acyl-carrier protein] + Malonyl-[acyl-carrier protein] => Acetoacetyl-[acp]. Reaction R04355 (C6V83_08095), as in step 1 of reaction sequence 1.
- Alternative to steps 3-4: Acetyl-CoA + Malonyl-[acyl-carrier protein] => Acetoacetyl-[acp]. Acetyl-CoA + Malonyl-[acyl-carrier protein] <=> Acetoacetyl-[acp] + CoA + CO2 (R10707, EC 2.3.1.180). Catalysed by 3-oxoacyl-[acyl-carrier-protein] synthase III: C6V83_16560, C6V83_16565.

Further reactions
- (6Z,9Z,12Z,15Z,18Z,21Z)-Tetracosahexaenoyl-CoA => (2E,6Z,9Z,12Z,15Z,18Z,21Z)-Tetracosaheptaenoyl-CoA. (6Z,9Z,12Z,15Z,18Z,21Z)-Tetracosahexaenoyl-CoA + Oxygen <=> (2E,6Z,9Z,12Z,15Z,18Z,21Z)-Tetracosaheptaenoyl-CoA + Hydrogen peroxide (R07934, EC 1.3.3.6). Catalysed by acyl-CoA oxidase: C6V83_10125.
- (6Z,9Z,12Z,15Z,18Z)-Tetracosapentaenoyl-CoA => (2E,6Z,9Z,12Z,15Z,18Z)-Tetracosahexaenoyl-CoA. (6Z,9Z,12Z,15Z,18Z)-Tetracosapentaenoyl-CoA + Oxygen <=> (2E,6Z,9Z,12Z,15Z,18Z)-Tetracosahexaenoyl-CoA + Hydrogen peroxide (R07950, EC 1.3.3.6). Catalysed by acyl-CoA oxidase: C6V83_10125.
- Hexadecanoic acid => Palmitoyl-CoA. ATP + Hexadecanoic acid + CoA <=> AMP + Palmitoyl-CoA + Diphosphate (R01280, EC 6.2.1.3). Catalysed by long-chain-fatty-acid---CoA ligase: C6V83_01690, C6V83_08060, C6V83_12905, C6V83_17635, C6V83_17650.
- Hexadecanoyl-[acp] => 3-Oxostearoyl-[acp]. Hexadecanoyl-[acp] + Malonyl-[acyl-carrier protein] <=> 3-Oxostearoyl-[acp] + Acyl-carrier protein + CO2 (R07762, EC 2.3.1.-). Catalysed by fatty acid synthase, bacteria type: C6V83_08095.
- 3-Oxostearoyl-[acp] => (3R)-3-Hydroxyoctadecanoyl-[acyl-carrier protein]. 3-Oxostearoyl-[acp] + NADPH + H+ <=> (3R)-3-Hydroxyoctadecanoyl-[acyl-carrier protein] + NADP+ (R07763, EC 1.1.1.100, 2.3.1.-). Catalysed by 3-oxoacyl-[acyl-carrier protein] reductase: C6V83_00390, C6V83_01030, C6V83_05600; fatty acid synthase, bacteria type: C6V83_08095.
- (3R)-3-Hydroxyoctadecanoyl-[acyl-carrier protein] => (2E)-Octadecenoyl-[acp]. (3R)-3-Hydroxyoctadecanoyl-[acyl-carrier protein] <=> (2E)-Octadecenoyl-[acp] + H2O (R07764, EC 2.3.1.-). Catalysed by fatty acid synthase, bacteria type: C6V83_08095.
- (2E)-Octadecenoyl-[acp] => Octadecanoyl-[acyl-carrier protein]. (2E)-Octadecenoyl-[acp] + NADH + H+ <=> Octadecanoyl-[acyl-carrier protein] + NAD+ (R07765, EC 2.3.1.-). Catalysed by fatty acid synthase, bacteria type: C6V83_08095.
- Links Octadecanoyl-[acyl-carrier protein] and Oleoyl-[acyl-carrier protein]. Octadecanoyl-[acyl-carrier protein] + 2 Reduced ferredoxin + Oxygen + 2 H+ <=> Oleoyl-[acyl-carrier protein] + 2 Oxidized ferredoxin + 2 H2O (R03370, EC 1.14.19.2). Catalysed by acyl-[acyl-carrier protein] desaturase: C6V83_04580, C6V83_09200.
- Hexadecanoyl-[acp] => Palmitoyl-CoA. Hexadecanoyl-[acp] + CoA <=> Palmitoyl-CoA + Acyl-carrier protein (R10700, EC 2.3.1.-). Catalysed by fatty acid synthase, bacteria type: C6V83_08095.
- Links Stearoyl-CoA and Oleoyl-CoA. Stearoyl-CoA + NADPH + H+ + Oxygen <=> Oleoyl-CoA + NADP+ + 2 H2O (R12048, EC 1.14.19.-). Catalysed by NADPH-dependent stearoyl-CoA 9-desaturase: C6V83_05880, C6V83_15600, C6V83_15605; stearoyl-CoA 9-desaturase NADPH oxidoreductase: C6V83_05885, C6V83_15610.

Name of this pathway: Fatty acid metabolism - Gordonia iterans
KEGG pathway git01212
Class: Pathway map

Modules complete in this genome
- beta-Oxidation, acyl-CoA synthesis (M00086)
- Fatty acid biosynthesis, elongation (M00083)
- beta-Oxidation (M00087)
